AGORA2 Escherichia coli KTE67: Glycolysis/gluconeogenesis
Organism: Escherichia coli KTE67
38 reactions and 69 genes.

reaction | equation | compartment | EC | gene rule | PMID
6PHBG: 6-phospho-beta-glucosidase | Water + Salicin 6-phosphate -> 2-(Hydroxymethyl)phenol + D-Glucose 6-phosphate | cytosol | 3.2.1.86 | A1U7_RS22010 or A1U7_RS04415 or WP_000643258.1 or WP_000012597.1 or WP_001350137.1 or A1U7_RS11110 or WP_000078752.1 | -
G6PI: alpha-D-Glucose 6-phosphate ketol-isomerase | D-Glucose 6-phosphate <-> beta-D-glucose 6-phosphate | cytosol | 5.3.1.9 | WP_000789981.1 or A1U7_RS20365 | -
G6PI3: beta-D-Glucose 6-phosphate ketol-isomerase | beta-D-glucose 6-phosphate <-> D-Fructose 6-phosphate | cytosol | 5.3.1.9 | WP_000789981.1 or A1U7_RS20365 | -
PFK: Phosphofructokinase | ATP + D-Fructose 6-phosphate -> ADP + D-Fructose 1,6-bisphosphate + proton | cytosol | 2.7.1.11 | 1182674.3.2612_23.peg or 1182674.3.347_22.peg | -
FBA: Fructose-Bisphosphate Aldolase | D-Fructose 1,6-bisphosphate <-> Dihydroxyacetone phosphate + Glyceraldehyde 3-phosphate | cytosol | 4.1.2.13 | 1182674.3.3068_4.peg or 1182674.3.3883_5.peg or 1182674.3.4683_5.peg | -
TPI: Triose-Phosphate Isomerase | Dihydroxyacetone phosphate <-> Glyceraldehyde 3-phosphate | cytosol | 5.3.1.1 | 1182674.3.350_45.peg | -
GAPD: Glyceraldehyde-3-Phosphate Dehydrogenase | Glyceraldehyde 3-phosphate + Nicotinamide adenine dinucleotide + hydrogenphosphate <-> 3-Phospho-D-glyceroyl phosphate + proton + Nicotinamide adenine dinucleotide - reduced | cytosol | 1.2.1.12, 1.2.1.59 | 1182674.3.2328_11.peg | -
ACYP: Acylphosphatase | 3-Phospho-D-glyceroyl phosphate + Water -> 3-Phospho-D-glycerate + proton + hydrogenphosphate | cytosol | 3.6.1.7 | A1U7_RS14070 | -
PGK: Phosphoglycerate Kinase | 3-Phospho-D-glycerate + ATP <-> 3-Phospho-D-glyceroyl phosphate + ADP | cytosol | 2.7.2.3 | 1182674.3.3884_30.peg | -
DPGM: Diphosphoglyceromutase | 3-Phospho-D-glyceroyl phosphate <-> 2,3-bisphosphonato-D-glycerate(5-) + proton | cytosol | 5.4.2.4 | A1U7_RS08455 | -
PGM: Phosphoglycerate Mutase | D-Glycerate 2-phosphate <-> 3-Phospho-D-glycerate | cytosol | 5.4.2.1, 5.4.2.11, 5.4.2.12 | 1182674.3.1605_33.peg or 1182674.3.847_33.peg | -
FBP: Fructose-Bisphosphatase | D-Fructose 1,6-bisphosphate + Water -> D-Fructose 6-phosphate + hydrogenphosphate | cytosol | 3.1.3.11 | 1182674.3.356_10.peg or 1182674.3.3893_10.peg or 1182674.3.703_8.peg | -
PGI: Glucose-6-Phosphate Isomerase | D-Glucose 6-phosphate <-> D-Fructose 6-phosphate | cytosol | 5.3.1.9 | 1182674.3.464_27.peg | -
PGMT2: phosphoglucomutase | beta D-Glucose 1-phosphate <-> beta-D-glucose 6-phosphate | cytosol | 5.4.2.2 | (WP_000775772.1 or A1U7_RS11865) or (A1U7_RS11865 or WP_000775772.1) | -
PGMT: Phosphoglucomutase | D-Glucose 1-phosphate <-> D-Glucose 6-phosphate | cytosol | 5.4.2.2, 5.4.2.5, 5.4.2.8 | A1U7_RS15305 or (A1U7_RS11865 or WP_000775772.1) | -
6PHBG2: Salicin 6 phosphate glucohydrolase | Water + Salicin 6-phosphate -> 2-(Hydroxymethyl)phenol + beta-D-glucose 6-phosphate | cytosol | 3.2.1.86 | (A1U7_RS22010 or A1U7_RS04415 or WP_000643258.1 or WP_001350137.1 or A1U7_RS11110 or WP_000012597.1 or WP_000078752.1) or (WP_001350137.1 or A1U7_RS11110 or WP_000012597.1 or WP_000078752.1 or A1U7_RS22010 or A1U7_RS04415 or WP_000643258.1) | -
AB6PGH: Arbutin 6-phosphate glucohydrolase | Arbutin 6-phosphate + Water -> D-Glucose 6-phosphate + Hydroquinone | cytosol | 3.2.1.86 | WP_000643258.1 or A1U7_RS22010 or A1U7_RS04415 or A1U7_RS11110 or WP_001350137.1 or WP_000012597.1 or WP_000078752.1 | -
AB6PGH2: Arbutin 6-phosphate glucohydrolase | Arbutin 6-phosphate + Water -> beta-D-glucose 6-phosphate + Hydroquinone | cytosol | 3.2.1.86 | (WP_001350137.1 or A1U7_RS11110 or WP_000012597.1 or WP_000078752.1 or WP_000643258.1 or A1U7_RS22010 or A1U7_RS04415) or (WP_000643258.1 or A1U7_RS04415 or A1U7_RS22010 or WP_000078752.1 or WP_001350137.1 or A1U7_RS11110 or WP_000012597.1) | -
AHPPM: alpha-D-Hexose 1-phosphate 1,6-phosphomutase | alpha-D-Hexose 1-phosphate <-> alpha-D-Hexose 6-phosphate | cytosol | - | A1U7_RS11865 or WP_000775772.1 | -
ALCD2x: alcohol dehydrogenase (ethanol) | Ethanol + Nicotinamide adenine dinucleotide <-> Acetaldehyde + proton + Nicotinamide adenine dinucleotide - reduced | cytosol | 1.1.1.1, 1.1.1.71 | (WP_000737369.1 or A1U7_RS19055 or A1U7_RS21145 or WP_000234746.1 or A1U7_RS00085 or A1U7_RS11365 or WP_001528388.1 or A1U7_RS16765 or A1U7_RS15365 or A1U7_RS12230) or (WP_000737369.1 or A1U7_RS19055 or A1U7_RS21145 or A1U7_RS00085 or WP_000234746.1 or A1U7_RS11365 or A1U7_RS16765 or WP_001528388.1 or A1U7_RS15365 or A1U7_RS12230) | -
ALDD2x: Aldehyde Dehydrogenase (Acetaldehyde, NAD) | Acetaldehyde + Water + Nicotinamide adenine dinucleotide -> Acetate + 2 proton + Nicotinamide adenine dinucleotide - reduced | cytosol | 1.2.1.3, 1.2.1.5 | WP_000153502.1 or WP_000115964.1 or WP_000183973.1 | -
ACS: Acetyl Coenzyme A Synthetase | Acetate + ATP + Coenzyme A -> Acetyl-CoA + AMP + Diphosphate | cytosol | 6.2.1.1 | WP_000078223.1 or A1U7_RS20070 | -
PDHbr: pyruvate dehydrogenase (dihydrolipoamide) reversible | S-Acetyldihydrolipoamide + Coenzyme A <-> Acetyl-CoA + dihydrolipoamide | cytosol | 2.3.1.12 | A1U7_RS17950 | -
PDHc: pyruvate dehydrogenase (dihydrolipoamide dehydrogenase) | dihydrolipoamide + Nicotinamide adenine dinucleotide -> proton + lipoamide + Nicotinamide adenine dinucleotide - reduced | cytosol | 1.8.1.4 | A1U7_RS17945 or A1U7_RS20185 or A1U7_RS17945 or A1U7_RS16880 | -
ALDD8x: aldehyde dehydrogenase D glyceraldehyde NAD | D-Glyceraldehyde + Water + Nicotinamide adenine dinucleotide -> D-glycerate + 2 proton + Nicotinamide adenine dinucleotide - reduced | cytosol | - | WP_000153502.1 or WP_000115964.1 or WP_000183973.1 | -
BGLA1: 6-phospho-beta-glucosidase | 6-Phospho-beta-D-glucosyl-(1,4)-D-glucose + Water -> D-Glucose 6-phosphate + D-glucose | cytosol | 3.2.1.86 | (WP_000643258.1 or A1U7_RS22010 or A1U7_RS04415 or WP_000012597.1 or WP_001350137.1 or A1U7_RS11110 or WP_000078752.1) or (WP_001350137.1 or WP_000012597.1 or A1U7_RS11110 or WP_000078752.1 or A1U7_RS22010 or A1U7_RS04415 or WP_000643258.1) | -
GALM1r: aldose 1-epimerase (glucose), reversible | beta D-glucose <-> D-glucose | cytosol | 5.1.3.3 | (A1U7_RS15070 or A1U7_RS21130) or A1U7_RS15055 | -
HEX1: Hexokinase (D-Glucose:ATP) | ATP + D-glucose -> ADP + D-Glucose 6-phosphate + proton | cytosol | 2.7.1.1, 2.7.1.2 | A1U7_RS06645 or WP_000170355.1 | -
ENO: Enolase | D-Glycerate 2-phosphate <-> Water + Phosphoenolpyruvate | cytosol | 4.2.1.11 | 1182674.3.3730_3.peg | -
PYK: Pyruvate Kinase | ADP + proton + Phosphoenolpyruvate -> ATP + Pyruvate | cytosol | 2.7.1.40 | 1182674.3.2563_36.peg or 1182674.3.2748_36.peg | -
LDH_L: L-Lactate Dehydrogenase | L-lactate + Nicotinamide adenine dinucleotide <-> proton + Nicotinamide adenine dinucleotide - reduced + Pyruvate | cytosol | 1.1.1.27 | (A1U7_RS22675 or A1U7_RS03645) or (A1U7_RS03645 or A1U7_RS22675) | -
PPS: phosphoenolpyruvate synthase | ATP + Water + Pyruvate -> AMP + 2 proton + Phosphoenolpyruvate + hydrogenphosphate | cytosol | 2.7.9.2 | WP_000069372.1 or A1U7_RS10420 | -
FRUK: fructose-1-phosphate kinase | ATP + D-Fructose 1-phosphate -> ADP + D-Fructose 1,6-bisphosphate + proton | cytosol | 2.7.1.56 | ((A1U7_RS07885 or WP_000091263.1) and unknown gene) or (WP_000053414.1 or A1U7_RS15065) | -
G1PPi: Glucose-1-phosphatase, irreversible | D-Glucose 1-phosphate + Water -> D-glucose + hydrogenphosphate | cytosol | - | A1U7_RS13945 | -
GLGC: glucose-1-phosphate adenylyltransferase | ATP + D-Glucose 1-phosphate + proton -> ADP alpha-D-glucoside(2-) + Diphosphate | cytosol | 2.7.7.27 | unknown gene and (WP_000253975.1 or A1U7_RS00895) | -
HEXb: ATPD-glucose 6-phosphotransferase | ATP + beta D-glucose -> ADP + beta-D-glucose 6-phosphate + proton | cytosol | 2.7.1.1 | A1U7_RS06645 or WP_000170355.1 | -
PEHL: 3-Phospho-D-erythronate hydro-lyase | 3-Phospho-D-erythronate <-> Water + Phosphoenol-4-deoxy-3-tetrulosonate | cytosol | - | A1U7_RS07420 or WP_001255606.1 | -
PFK_2: Phosphofructokinase | ATP + D-Tagatose 6-phosphate -> ADP + proton + D-Tagatose 1,6-biphosphate | cytosol | 2.7.1.11 | ((WP_000091263.1 or A1U7_RS07885) and unknown gene) or A1U7_RS20965 or (WP_000053414.1 or A1U7_RS15065) | -